Cardiolipin Biosynthesis CL(20:2(11Z,14Z)/22:6(4Z,7Z,10Z,13Z,16Z,19Z)/18:4(6Z,9Z,12Z,15Z)/22:5(4Z,7Z,10Z,13Z,16Z)) (SMP0256135)

Organism: Homo sapiens
Category: Metabolite Pathway / Metabolic

Description
Cardiolipin (CL) is an important component of the inner mitochondrial membrane where it constitutes about 20% of the total lipid composition. It is essential for the optimal function of numerous enzymes that are involved in mitochondrial energy metabolism (Wikipedia). Cardiolipin biosynthesis occurs mainly in the mitochondria, but there also exists an alternative synthesis route for CDP-diacylglycerol that takes place in the endoplasmic reticulum. This second route may supplement this pathway. All membrane-localized enzymes are coloured dark green in the image. First, dihydroxyacetone phosphate (or glycerone phosphate) from glycolysis is used by the cytosolic enzyme glycerol-3-phosphate dehydrogenase [NAD(+)] to synthesize sn-glycerol 3-phosphate. Second, the mitochondrial outer membrane enzyme glycerol-3-phosphate acyltransferase esterifies an acyl-group to the sn-1 position of sn-glycerol 3-phosphate to form 1-acyl-sn-glycerol 3-phosphate (lysophosphatidic acid or LPA). Third, the enzyme 1-acyl-sn-glycerol-3-phosphate acyltransferase converts LPA into phosphatidic acid (PA or 1,2-diacyl-sn-glycerol 3-phosphate) by esterifying an acyl-group to the sn-2 position of the glycerol backbone. PA is then transferred to the inner mitochondrial membrane to continue cardiolipin synthesis. Fourth, magnesium-dependent phosphatidate cytidylyltransferase catalyzes the conversion of PA into CDP-diacylglycerol. Fifth, CDP-diacylglycerol--glycerol-3-phosphate 3-phosphatidyltransferase synthesizes phosphatidylglycerophosphate (PGP). Sixth, phosphatidylglycerophosphatase and protein-tyrosine phosphatase dephosphorylates PGP to form phosphatidylglycerol (PG). Last, cardiolipin synthase catalyzes the synthesis of cardiolipin by transferring a phosphatidyl group from a second CDP-diacylglycerol to PG. It requires a divalent metal cation cofactor.

Reactions among these elements
1. Dihydroxyacetone phosphate + NADH => Glycerol 3-phosphate + NAD; catalyst: Glycerol-3-phosphate dehydrogenase [NAD(+)], cytoplasmic (GPD1)
2. Eicosadienoyl-CoA + Glycerol 3-phosphate => Coenzyme A + LysoPA(20:2(11Z,14Z)/0:0); catalyst: Glycerol-3-phosphate acyltransferase (GPAM)
3. LysoPA(20:2(11Z,14Z)/0:0) + Docosahexaenoyl-CoA => Coenzyme A + PA(20:2(11Z,14Z)/22:6(4Z,7Z,10Z,13Z,16Z,19Z)); catalyst: 1-Acyl-sn-glycerol-3-phosphate acyltransferase epsilon

Proteins
Glycerol-3-phosphate dehydrogenase [NAD(+)], cytoplasmic (GPD1, P21695); 1-Acyl-sn-glycerol-3-phosphate acyltransferase epsilon (AGPAT5, Q9NUQ2); Phosphatidate cytidylyltransferase 2 (CDS2, O95674); CDP-diacylglycerol--glycerol-3-phosphate 3-phosphatidyltransferase, mitochondrial (PGS1, Q32NB8); Phosphatidylglycerophosphatase and protein-tyrosine phosphatase 1 (PTPMT1, Q8WUK0); Cardiolipin synthase (CRLS1, Q9UJA2); Glycerol-3-phosphate acyltransferase

Genes in the diagram
GPAM

Metabolites
Coenzyme A; Cytidine monophosphate; Cytidine triphosphate; Dihydroxyacetone phosphate; Docosahexaenoyl-CoA; Eicosadienoyl-CoA; Glycerol 3-phosphate; Hydrogen Ion; LysoPA(20:2(11Z,14Z)/0:0); NAD; NADH; PA(20:2(11Z,14Z)/22:6(4Z,7Z,10Z,13Z,16Z,19Z)); PG(16:0/16:0); Phosphate; Pyrophosphate; Water

References
PMID 16678169, PMID 21173190, PMID 22409430, PMID 16460752, PMID 24549054, PMID 7772607, PMID 14702039, PMID 17974005